Pathway: Nucleotide metabolism - Desulforamulus ruminis
KEGG pathway dru01232
Organism: Desulforamulus ruminis (Prokaryotes > Bacteria > Clostridia > Desulforamulus)
The steps and any description are KEGG's general ones. This genome's genes are matched to them by orthology.
Class: Pathway map

Guanine ribonucleotide biosynthesis, IMP => GDP,GTP (module M00050, complete in this genome):
1) IMP => Xanthosine 5'-phosphate. IMP + NAD+ + H2O <=> Xanthosine 5'-phosphate + NADH + H+ (R01130, EC 1.1.1.205). Catalysed by IMP dehydrogenase: Desru_1958.
2) Xanthosine 5'-phosphate => GMP. ATP + Xanthosine 5'-phosphate + Ammonia <=> AMP + Diphosphate + GMP (R01230, EC 6.3.5.2). Catalysed by GMP synthase (glutamine-hydrolysing): Desru_1271. Alternatively: ATP + Xanthosine 5'-phosphate + L-Glutamine + H2O <=> AMP + Diphosphate + GMP + L-Glutamate (R01231, EC 6.3.5.2). Catalysed by GMP synthase (glutamine-hydrolysing): Desru_1271.
3) GMP <=> GDP. ATP + GMP <=> ADP + GDP (R00332, EC 2.7.4.8). Catalysed by guanylate kinase: Desru_2318.
4) GDP <=> GTP. ATP + GDP <=> ADP + GTP (R00330, EC 2.7.4.6). Catalysed by nucleoside-diphosphate kinase: Desru_0199.

Pyrimidine ribonucleotide biosynthesis, UMP => UDP/UTP,CDP/CTP (module M00052, complete in this genome):
1) UMP <=> UDP. ATP + UMP <=> ADP + UDP (R00158, EC 2.7.4.22). Catalysed by uridylate kinase: Desru_1871.
2) UDP <=> UTP. ATP + UDP <=> ADP + UTP (R00156, EC 2.7.4.6). Catalysed by nucleoside-diphosphate kinase: Desru_0199.
3) UTP => CTP. ATP + UTP + Ammonia <=> ADP + Orthophosphate + CTP (R00571, EC 6.3.4.2). Catalysed by CTP synthase: Desru_3718. Alternatively: ATP + UTP + L-Glutamine + H2O <=> ADP + Orthophosphate + CTP + L-Glutamate (R00573, EC 6.3.4.2). Catalysed by CTP synthase: Desru_3718.
4) CTP <=> CDP. ATP + CDP <=> ADP + CTP (R00570, EC 2.7.4.6). Catalysed by nucleoside-diphosphate kinase: Desru_0199.

Adenine ribonucleotide biosynthesis, IMP => ADP,ATP (module M00049, complete in this genome):
1) IMP => N6-(1,2-Dicarboxyethyl)-AMP. GTP + IMP + L-Aspartate <=> GDP + Orthophosphate + N6-(1,2-Dicarboxyethyl)-AMP (R01135, EC 6.3.4.4). Catalysed by adenylosuccinate synthase: Desru_3875.
2) N6-(1,2-Dicarboxyethyl)-AMP => AMP. N6-(1,2-Dicarboxyethyl)-AMP <=> Fumarate + AMP (R01083, EC 4.3.2.2). Catalysed by adenylosuccinate lyase: Desru_1277.
3) AMP <=> ADP. ATP + AMP <=> 2 ADP (R00127, EC 2.7.4.3). Catalysed by adenylate kinase: Desru_2299.
4) ADP <=> ATP. ATP + NDP <=> ADP + Nucleoside triphosphate (R00331, EC 2.7.4.6). Catalysed by nucleoside-diphosphate kinase: Desru_0199.

Pyrimidine deoxyribonucleotide biosynthesis, UDP => dTTP (module M00938, partly present):
1) UDP <=> dUDP. Reaction R02018. No gene is listed for this step.
2) dUDP <=> dUTP. ATP + dUDP <=> ADP + dUTP (R02331, EC 2.7.4.6). Catalysed by nucleoside-diphosphate kinase: Desru_0199.
3) dUTP => dUMP. dUTP + H2O <=> dUMP + Diphosphate (R02100, EC 3.6.1.23). Catalysed by dUTP diphosphatase: Desru_3407.
4) dUMP => dTMP. 5,10-Methylenetetrahydrofolate + dUMP + NADPH + H+ <=> Tetrahydrofolate + dTMP + NADP+ (R06613, EC 2.1.1.148). Catalysed by thymidylate synthase (FAD): Desru_0277.
5) dTMP => dTDP. ATP + dTMP <=> ADP + dTDP (R02094, EC 2.7.4.9). Catalysed by dTMP kinase: Desru_0111, Desru_2897, Desru_2898.
6) dTDP <=> dTTP. ATP + dTDP <=> ADP + dTTP (R02093, EC 2.7.4.6). Catalysed by nucleoside-diphosphate kinase: Desru_0199.

Deoxyribonucleotide biosynthesis, ADP/GDP/CDP/UDP => dATP/dGTP/dCTP/dUTP (module M00053, partly present):
1) ADP => dADP. Reaction R02017. No gene is listed for this step.
2) dADP <=> dATP. ATP + dADP <=> ADP + dATP (R01137, EC 2.7.4.6). Catalysed by nucleoside-diphosphate kinase: Desru_0199.
3) New starting compound: GDP => dGDP. Reaction R02019. No gene is listed for this step.
4) dGDP <=> dGTP. ATP + dGDP <=> ADP + dGTP (R01857, EC 2.7.4.6). Catalysed by nucleoside-diphosphate kinase: Desru_0199.
5) New starting compound: CDP => dCDP. Reaction R02024. No gene is listed for this step.
6) dCDP <=> dCTP. ATP + dCDP <=> ADP + dCTP (R02326, EC 2.7.4.6). Catalysed by nucleoside-diphosphate kinase: Desru_0199.
7) New starting compound: UDP <=> dUDP. Reaction R02018. No gene is listed for this step.
8) dUDP <=> dUTP. Reaction R02331 (Desru_0199), as in step 2 of module M00938.

Adenine ribonucleotide degradation, AMP => Urate (module M00958, partly present):
1) AMP => IMP. Reaction R00181. No gene is listed for this step.
2) IMP => Inosine. IMP + H2O <=> Inosine + Orthophosphate (R01126, EC 3.1.3.5). Catalysed by 5'/3'-nucleotidase: Desru_2214.
3) From the substrate of step 1: AMP => Adenosine. AMP + H2O <=> Adenosine + Orthophosphate (R00183, EC 3.1.3.5). Catalysed by 5'/3'-nucleotidase: Desru_2214.
4) Adenosine => Inosine. Adenosine + H2O <=> Inosine + Ammonia (R01560, EC 3.5.4.4). Catalysed by purine-nucleoside/S-methyl-5'-thioadenosine phosphorylase / adenosine deaminase: Desru_3314.
5) Inosine <=> Hypoxanthine. Inosine + Orthophosphate <=> Hypoxanthine + alpha-D-Ribose 1-phosphate (R01863, EC 2.4.2.1). Catalysed by purine-nucleoside/S-methyl-5'-thioadenosine phosphorylase / adenosine deaminase: Desru_3314.
6) Hypoxanthine => Xanthine. Reaction R01768 or R01769. No gene is listed for this step.
7) Xanthine => Urate. Reaction R02103 or R02107. No gene is listed for this step.

Guanine ribonucleotide degradation, GMP => Urate (module M00959, partly present):
1) GMP => Guanosine. GMP + H2O <=> Guanosine + Orthophosphate (R01227, EC 3.1.3.5). Catalysed by 5'/3'-nucleotidase: Desru_2214.
2) Guanosine <=> Guanine. Guanosine + Orthophosphate <=> Guanine + alpha-D-Ribose 1-phosphate (R02147, EC 2.4.2.1). Catalysed by purine-nucleoside/S-methyl-5'-thioadenosine phosphorylase / adenosine deaminase: Desru_3314.
3) Guanine => Xanthine. Reaction R01676. No gene is listed for this step.
4) Xanthine => Urate. Reaction R02103 or R02107. No gene is listed for this step.

Further reactions:
  Adenine <=> AMP. AMP + Diphosphate <=> Adenine + 5-Phospho-alpha-D-ribose 1-diphosphate (R00190, EC 2.4.2.7). Catalysed by adenine phosphoribosyltransferase: Desru_3271.
  Hypoxanthine => IMP. IMP + Diphosphate <=> Hypoxanthine + 5-Phospho-alpha-D-ribose 1-diphosphate (R01132, EC 2.4.2.8). Catalysed by hypoxanthine phosphoribosyltransferase: Desru_1270.
  dGTP => Deoxyguanosine. dGTP + H2O <=> Deoxyguanosine + Triphosphate (R01856, EC 3.1.5.1). Catalysed by dGTPase: Desru_1169.
  dGMP => Deoxyguanosine. dGMP + H2O <=> Deoxyguanosine + Orthophosphate (R01968, EC 3.1.3.5). Catalysed by 5'/3'-nucleotidase: Desru_2214.
  Guanine => GMP. GMP + Diphosphate <=> Guanine + 5-Phospho-alpha-D-ribose 1-diphosphate (R01229, EC 2.4.2.22, 2.4.2.8). Catalysed by hypoxanthine phosphoribosyltransferase: Desru_1270; xanthine phosphoribosyltransferase: Desru_1584.
  dGMP <=> dGDP. ATP + dGMP <=> ADP + dGDP (R02090, EC 2.7.4.8). Catalysed by guanylate kinase: Desru_2318.
  Uracil => UMP. UMP + Diphosphate <=> Uracil + 5-Phospho-alpha-D-ribose 1-diphosphate (R00966, EC 2.4.2.9). Catalysed by uracil phosphoribosyltransferase: Desru_2708; pyrimidine operon attenuation protein / uracil phosphoribosyltransferase: Desru_2342.
  UMP => Uridine. UMP + H2O <=> Uridine + Orthophosphate (R00963, EC 3.1.3.5). Catalysed by 5'/3'-nucleotidase: Desru_2214.
  Uridine => UMP. ATP + Uridine <=> ADP + UMP (R00964, EC 2.7.1.48). Catalysed by uridine kinase: Desru_0092.
  Uridine => UMP. GTP + Uridine <=> GDP + UMP (R00968, EC 2.7.1.48). Catalysed by uridine kinase: Desru_0092.
  Uridine <=> Uracil. Uridine + Orthophosphate <=> Uracil + alpha-D-Ribose 1-phosphate (R01876, EC 2.4.2.2). Catalysed by pyrimidine-nucleoside phosphorylase: Desru_3030.
  CMP => Cytidine. CMP + H2O <=> Cytidine + Orthophosphate (R00511, EC 3.1.3.5). Catalysed by 5'/3'-nucleotidase: Desru_2214.
  Cytidine => CMP. ATP + Cytidine <=> ADP + CMP (R00513, EC 2.7.1.48). Catalysed by uridine kinase: Desru_0092.
  CMP <=> CDP. ATP + CMP <=> ADP + CDP (R00512, EC 2.7.4.25). Catalysed by CMP/dCMP kinase: Desru_2952.
  Cytidine => CMP. GTP + Cytidine <=> GDP + CMP (R00517, EC 2.7.1.48). Catalysed by uridine kinase: Desru_0092.
  Cytidine => Uridine. Cytidine + H2O <=> Uridine + Ammonia (R01878, EC 3.5.4.5). Catalysed by cytidine deaminase: Desru_1153.
  Cytidine <=> Cytosine. Cytidine + Orthophosphate <=> Cytosine + alpha-D-Ribose 1-phosphate (R02296, EC 2.4.2.2). Catalysed by pyrimidine-nucleoside phosphorylase: Desru_3030.
  dCMP => dUMP. dCMP + H2O <=> dUMP + Ammonia (R01663, EC 3.5.4.12). Catalysed by dCMP deaminase: Desru_3699.
  dUMP => dUDP. ATP + dUMP <=> ADP + dUDP (R02098, EC 2.7.4.9). Catalysed by dTMP kinase: Desru_0111, Desru_2897, Desru_2898.
  dUMP => Deoxyuridine. dUMP + H2O <=> Deoxyuridine + Orthophosphate (R02102, EC 3.1.3.5). Catalysed by 5'/3'-nucleotidase: Desru_2214.
  dCMP => Deoxycytidine. dCMP + H2O <=> Deoxycytidine + Orthophosphate (R01664, EC 3.1.3.5). Catalysed by 5'/3'-nucleotidase: Desru_2214.
  dCMP <=> dCDP. ATP + dCMP <=> ADP + dCDP (R01665, EC 2.7.4.25). Catalysed by CMP/dCMP kinase: Desru_2952.
  Deoxycytidine => Deoxyuridine. Deoxycytidine + H2O <=> Deoxyuridine + Ammonia (R02485, EC 3.5.4.5). Catalysed by cytidine deaminase: Desru_1153.
  dTMP => Thymidine. dTMP + H2O <=> Thymidine + Orthophosphate (R01569, EC 3.1.3.5). Catalysed by 5'/3'-nucleotidase: Desru_2214.
  Thymidine <=> Thymine. Thymidine + Orthophosphate <=> Thymine + 2-Deoxy-D-ribose 1-phosphate (R01570, EC 2.4.2.2). Catalysed by pyrimidine-nucleoside phosphorylase: Desru_3030.
  dTTP => dTMP. dTTP + H2O <=> dTMP + Diphosphate (R11323, EC 3.6.1.-). Catalysed by nucleoside triphosphate pyrophosphatase: Desru_1017.
  Adenosine <=> Adenine. Adenosine + Orthophosphate <=> Adenine + alpha-D-Ribose 1-phosphate (R01561, EC 2.4.2.1). Catalysed by purine-nucleoside/S-methyl-5'-thioadenosine phosphorylase / adenosine deaminase: Desru_3314.
  Xanthine => Xanthosine 5'-phosphate. Xanthosine 5'-phosphate + Diphosphate <=> Xanthine + 5-Phospho-alpha-D-ribose 1-diphosphate (R02142, EC 2.4.2.22, 2.4.2.8). Catalysed by hypoxanthine phosphoribosyltransferase: Desru_1270; xanthine phosphoribosyltransferase: Desru_1584.
  Xanthosine 5'-phosphate => Xanthosine. Xanthosine 5'-phosphate + H2O <=> Xanthosine + Orthophosphate (R02719, EC 3.1.3.5). Catalysed by 5'/3'-nucleotidase: Desru_2214.
  ATP => dATP. ATP + Formate <=> dATP + CO2 + H2O (R11634, EC 1.1.98.6). Catalysed by ribonucleoside-triphosphate reductase (formate): Desru_3327.
  GTP => dGTP. GTP + Formate <=> dGTP + CO2 + H2O (R11633, EC 1.1.98.6). Catalysed by ribonucleoside-triphosphate reductase (formate): Desru_3327.
  UTP => UMP. UTP + H2O <=> UMP + Diphosphate (R00662, EC 3.6.1.-). Catalysed by nucleoside triphosphate pyrophosphatase: Desru_1017.
  UTP => dUTP. UTP + Formate <=> dUTP + CO2 + H2O (R11635, EC 1.1.98.6). Catalysed by ribonucleoside-triphosphate reductase (formate): Desru_3327.
  CTP => CMP. CTP + H2O <=> CMP + Diphosphate (R00515, EC 3.6.1.-). Catalysed by nucleoside triphosphate pyrophosphatase: Desru_1017.
  CTP => dCTP. CTP + Formate <=> dCTP + CO2 + H2O (R11636, EC 1.1.98.6). Catalysed by ribonucleoside-triphosphate reductase (formate): Desru_3327.
  XTP => Xanthosine 5'-phosphate. XTP + H2O <=> Xanthosine 5'-phosphate + Diphosphate (R02720, EC 3.6.1.66). Catalysed by XTP/dITP diphosphohydrolase: Desru_0933.
  dIDP <=> dITP. ATP + dIDP <=> ADP + dITP (R03530, EC 2.7.4.6). Catalysed by nucleoside-diphosphate kinase: Desru_0199.
  dITP => 2'-Deoxyinosine 5'-phosphate. dITP + H2O <=> 2'-Deoxyinosine 5'-phosphate + Diphosphate (R03531, EC 3.6.1.66). Catalysed by XTP/dITP diphosphohydrolase: Desru_0933.
  2'-Deoxyinosine 5'-phosphate => Deoxyinosine. 2'-Deoxyinosine 5'-phosphate + H2O <=> Deoxyinosine + Orthophosphate (R12958, EC 3.1.3.5). Catalysed by 5'/3'-nucleotidase: Desru_2214.
  IDP <=> ITP. ATP + IDP <=> ADP + ITP (R00722, EC 2.7.4.6). Catalysed by nucleoside-diphosphate kinase: Desru_0199.
  dAMP <=> dADP. ATP + dAMP <=> ADP + dADP (R01547, EC 2.7.4.3). Catalysed by adenylate kinase: Desru_2299.
  dAMP => Deoxyadenosine. dAMP + H2O <=> Deoxyadenosine + Orthophosphate (R02088, EC 3.1.3.5). Catalysed by 5'/3'-nucleotidase: Desru_2214.

Modules complete in this genome:
  Adenine ribonucleotide biosynthesis, IMP => ADP,ATP (M00049)
  Guanine ribonucleotide biosynthesis, IMP => GDP,GTP (M00050)
  Pyrimidine ribonucleotide biosynthesis, UMP => UDP/UTP,CDP/CTP (M00052)
